One subsystem of Methylocystis_sp (SergioBordel/ModelsMethanotrophs), a genome-scale metabolic model of an organism or community that the file does not name: 6 reactions and 13 genes.
The model file names no subsystems; reactions are grouped by the subsystem or pathway that their identifiers have in BiGG, VMH, KEGG or MetaCyc, so a group may be only a fragment of its pathway.

1. ATP:D-tagatose-6-phosphate 1-phosphotransferase, EC 2.7.1.11, 2.7.1.144, 2.7.1.56
   ATP + D-Tagatose 6-phosphate ⇌ ADP + H+ + D-Tagatose 1,6-biphosphate  (cytosol_0)
   Genes: (6666666.293523.peg.63 and 6666666.293523.peg.63) or 6666666.293523.peg.1217 or 6666666.293523.peg.1720

2. UDPglucose 4-epimerase, EC 5.1.3.2
   UDP-glucose ⇌ UDP-galactose  (cytosol_0)
   Genes: 6666666.293523.peg.2561 or 6666666.293523.peg.1704 or 6666666.293523.peg.1563 or 6666666.293523.peg.2636 or 6666666.293523.peg.2635 or 6666666.293523.peg.3630

3. UDP-D-galactopyranose furanomutase, EC 5.4.99.9
   UDP-galactose ⇌ UDP-D-galacto-1,4-furanose  (cytosol_0)
   Genes: 6666666.293523.peg.1475 or 6666666.293523.peg.1476

4. UTP alpha D galactose 1 phosphate uridylyltransferase, EC 2.7.7.10
   UTP + D-Galactose 1-phosphate ⇌ PPi + UDP-galactose  (cytosol_0)
   Genes: 6666666.293523.peg.1719

5. 2 dehydro 3 deoxy D galactonate 6 phosphate D glyceraldehyde 3 phosphate lyase pyruvate forming, EC 4.1.2.21, 4.1.2.55
   2-Dehydro-3-deoxy-D-galactonate 6-phosphate → Pyruvate + Glyceraldehyde3-phosphate  (cytosol_0)
   Genes: 6666666.293523.peg.1514

6. ATP:D-galactose 1-phosphotransferase, EC 2.7.1.6
   ATP + Galactose ⇌ ADP + H+ + D-Galactose 1-phosphate  (cytosol_0)
   Genes: 6666666.293523.peg.1720

Subsystem: Galactose metabolism